One subsystem of AGORA2 Escherichia coli P0299438 7, a genome-scale metabolic model of Escherichia coli P0299438 7, version 2.01: 12 reactions and 10 genes.

- 3-methyl-2-oxobutanoate + Water + 5,10-Methylenetetrahydrofolate → 2-Dehydropantoate + 5,6,7,8-Tetrahydrofolate in the cytosol. 3-methyl-2-oxobutanoate hydroxymethyltransferase (EC 2.1.2.11), encoded by 1116042.3.288.peg. MetaNetX MNXR3626.
- 2-Dehydropantoate + proton + Nicotinamide adenine dinucleotide phosphate - reduced → Nicotinamide adenine dinucleotide phosphate + (R)-Pantoate in the cytosol. 2-dehydropantoate 2-reductase (EC 1.1.1.169), encoded by 1116042.3.595.peg.
- beta-alanine + ATP + (R)-Pantoate → AMP + proton + (R)-Pantothenate + Diphosphate in the cytosol. pantothenate synthase (EC 6.3.2.1), encoded by 1116042.3.287.peg. MetaNetX MNXR4088.
- ATP + (R)-Pantothenate → D-4-Phosphopantothenate + ADP + proton in the cytosol. Pantothenate Kinase (EC 2.7.1.33), encoded by 1116042.3.54_7.peg. Rhea 16376; KEGG R03018; MetaNetX MNXR103050.
- D-4-Phosphopantothenate + ATP + L-cysteine → N-((R)-4-Phosphopantothenoyl)-L-cysteine + AMP + proton + Diphosphate in the cytosol. Phosphopantothenate-Cysteine Ligase (EC 6.3.2.-, 6.3.2.5), encoded by ECP02994387_RS04090. Rhea 25159; KEGG R04230; MetaNetX MNXR103120.
- N-((R)-4-Phosphopantothenoyl)-L-cysteine + proton → Carbon dioxide + Pantetheine 4-phosphate in the cytosol. Phosphopantothenoylcysteine Decarboxylase (EC 4.1.1.36), encoded by 1116042.3.4209.peg. Rhea 16796; KEGG R03269; MetaNetX MNXR103098.
- ATP + proton + Pantetheine 4-phosphate → Dephospho-CoA + Diphosphate in the cytosol. Phosphopantetheine Adenylyltransferase (Ec 2.7.7.3), encoded by 1116042.3.4204_15.peg. MetaNetX MNXR4514.
- ATP + Dephospho-CoA → ADP + Coenzyme A + proton in the cytosol. Dephospho Coenzyme A Kinase (EC 2.7.1.24), encoded by 1116042.3.257_12.peg. Rhea 18248; KEGG R00130; MetaNetX MNXR97762.
- ATP + pantetheine ⇌ ADP + proton + Pantetheine 4-phosphate in the cytosol. ATP:Pantothenate 4-Phosphotransferase (EC 2.7.1.33), encoded by 1116042.3.54_7.peg. MetaNetX MNXR5843.
- D-4-Phosphopantothenate + CTP + L-cysteine → N-((R)-4-Phosphopantothenoyl)-L-cysteine + CMP + proton + Diphosphate in the cytosol. (R)-4-Phosphopantothenate:L-Cysteine Ligase Ec:6.3.2.5, encoded by 1116042.3.4209.peg. MetaNetX MNXR4400.
- apoprotein + Coenzyme A → acyl carrier protein + proton + adenosine 3,5-bismonophosphate(4-) in the cytosol. acyl-carrier protein synthase (EC 2.7.8.7), encoded by ECP02994387_RS09635. MetaNetX MNXR81542.
- acyl carrier protein + Water → apoprotein + proton + Pantetheine 4-phosphate in the cytosol. [acyl-carrier-protein] phosphodiesterase (EC 3.1.4.14), encoded by ECP02994387_RS20915. MetaNetX MNXR81549.

Genes: ECP02994387_RS09635, ECP02994387_RS20915, 1116042.3.257_12.peg, 1116042.3.595.peg, 1116042.3.288.peg, 1116042.3.287.peg, 1116042.3.54_7.peg, 1116042.3.4209.peg, ECP02994387_RS04090, 1116042.3.4204_15.peg

Subsystem: CoA synthesis